One subsystem of Gallimonas_sp944367465_corn_gapFilled_adapted (ParkinsonLab/Chicken_microbiome), a genome-scale metabolic model of an organism or community that the file does not name: 3 reactions and 1 gene.

reaction | equation | compartment | EC | gene rule | PMID
2-dehydro-D-gluconate:NADP+ 2-oxidoreductase | NADP + 2-Dehydro-D-gluconate <=> H+ + NADPH + 2,5-diketo-D-gluconate | cytosol | 1.1.1.274 | k141_362_1082_306 | -
2-dehydro-L-idonate:NADP+ 5-oxidoreductase | H+ + NADPH + 2,5-diketo-D-gluconate <=> NADP + 2-Dehydro-L-gulonate | cytosol | 1.1.1.274 | k141_362_1082_306 | -
2-dehydro-L-idonate:NADP+ 5-oxidoreductase | NADP + 2-Dehydro-D-galactonate <=> H+ + NADPH + 2,5-diketo-D-gluconate | cytosol | 1.1.1.274 | k141_362_1082_306 | -

Subsystem: L-ascorbate biosynthesis VI (engineered pathway)